UDP-alpha-D-glucose biosynthesis I in Brevundimonas naejangsanensis
Subsystem of Brevundimonas-naejangsanensis (paromita98/RECONSTRUCTION-OF-GENOME-SCALE-METABOLIC-MODEL), a genome-scale metabolic model of Brevundimonas naejangsanensis. It holds 6 reactions and 1 gene.

- UTP + Glucose-1-phosphate ⇌ PPi + UDP-glucose in the cytosol. UTP:alpha-D-glucose-1-phosphate uridylyltransferase (EC 2.7.7.64, 2.7.7.9), encoded by NZ_CP032707_1_959472_960299.
- Glucose-1-phosphate ⇌ D-glucose-6-phosphate in the cytosol. alpha-D-Glucose 1-phosphate 1,6-phosphomutase (EC 5.4.2.2, 2.7.5.1), no gene assigned.
- Ribose 1-phosphate ⇌ ribose-5-phosphate in the cytosol. D-Ribose 1,5-phosphomutase (EC 5.4.2.2, 2.7.5.1), no gene assigned.
- alpha-D-Hexose 1-phosphate ⇌ alpha-D-Hexose 6-phosphate in the cytosol. alpha-D-Hexose 1-phosphate 1,6-phosphomutase (EC 5.4.2.2, 2.7.5.1), no gene assigned.
- Glucose-1-phosphate ⇌ beta-D-Glucose 6-phosphate in the cytosol. alpha-D-glucose 1,6-phosphomutase (EC 5.4.2.2, 2.7.5.1), no gene assigned.
- Ribose 1-phosphate ⇌ alpha-D-Ribose 5-phosphate in the cytosol. D-Ribose 1,5-phosphomutase (EC 5.4.2.2, 2.7.5.1), no gene assigned.